Tetrahydrobiopterin in Methanosarcina acetivorans C2A
Subsystem of OptFlux repository model iMB745, a genome-scale metabolic model of Methanosarcina acetivorans C2A. It holds 1 reaction and 1 gene.
The model file names no subsystems; reactions are grouped by the subsystem or pathway that their identifiers have in BiGG, VMH, KEGG or MetaCyc, so a group may be only a fragment of its pathway.

- ahdt => 6pthp + pppi in the cytoplasm. 6-pyruvoyltetrahydropterin synthase (EC 4.2.3.12), encoded by queD [MA0956] or queD [MA4196].